blankName (saracardoso/Metabolic_Models): Keratan sulfate biosynthesis
Organism: Homo sapiens
59 reactions and 22 genes.

1. MAR07335, EC 2.4.99.6
   CMP-N-acetylneuraminate + l2fn2m2masn → CMP + H+ + keratan sulfate I biosynthesis, precursor 1  (Golgi apparatus)
   Genes: ST3GAL4 or ST3GAL3
   MetaNetX MNXR104124

2. MAR07336
   keratan sulfate I biosynthesis, precursor 1 + UDP-N-acetylglucosamine → H+ + keratan sulfate I biosynthesis, precursor 2 + UDP  (Golgi apparatus)
   Genes: B3GNT7 or B3GNT2 or B4GAT1 or QTGAL or B3GNT4 or B3GNT8 or B3GNT3
   MetaNetX MNXR95518

3. MAR07337
   keratan sulfate I biosynthesis, precursor 2 + UDP-galactose → H+ + keratan sulfate I biosynthesis, precursor 3 + UDP  (Golgi apparatus)
   Genes: B4GALT1 or B4GALT2 or B4GALT5 or B4GALT3
   MetaNetX MNXR99818

4. MAR07338
   keratan sulfate I biosynthesis, precursor 3 + UDP-N-acetylglucosamine → H+ + keratan sulfate I biosynthesis, precursor 4 + UDP  (Golgi apparatus)
   Genes: B3GNT7 or B3GNT2 or B4GAT1 or QTGAL or B3GNT4 or B3GNT8 or B3GNT3
   MetaNetX MNXR95519

5. MAR07339, EC 2.8.2.-
   keratan sulfate I biosynthesis, precursor 4 + PAPS → H+ + keratan sulfate I biosynthesis, precursor 5 + PAP  (Golgi apparatus)
   Genes: CHST5 or CHST4 or CHST2 or CHST6
   MetaNetX MNXR104203

6. MAR07340
   keratan sulfate I biosynthesis, precursor 5 + UDP-galactose → H+ + keratan sulfate I biosynthesis, precursor 6 + UDP  (Golgi apparatus)
   Genes: B4GALT1 or B4GALT2 or B4GALT5 or B4GALT3
   MetaNetX MNXR99819

7. MAR07341
   keratan sulfate I biosynthesis, precursor 6 + UDP-N-acetylglucosamine → H+ + keratan sulfate I biosynthesis, precursor 7 + UDP  (Golgi apparatus)
   Genes: B3GNT7 or B3GNT2 or B4GAT1 or QTGAL or B3GNT4 or B3GNT8 or B3GNT3
   MetaNetX MNXR95520

8. MAR07342, EC 2.8.2.-
   keratan sulfate I biosynthesis, precursor 7 + PAPS → H+ + keratan sulfate I biosynthesis, precursor 8 + PAP  (Golgi apparatus)
   Genes: CHST5 or CHST4 or CHST2 or CHST6
   MetaNetX MNXR104204

9. MAR07343
   keratan sulfate I biosynthesis, precursor 8 + UDP-galactose → H+ + keratan sulfate I biosynthesis, precursor 9 + UDP  (Golgi apparatus)
   Genes: B4GALT1 or B4GALT2 or B4GALT5 or B4GALT3
   MetaNetX MNXR99820

10. MAR07344
   keratan sulfate I biosynthesis, precursor 9 + UDP-N-acetylglucosamine → H+ + keratan sulfate I biosynthesis, precursor 10 + UDP  (Golgi apparatus)
   Genes: B3GNT7 or B3GNT2 or B4GAT1 or QTGAL or B3GNT4 or B3GNT8 or B3GNT3
   MetaNetX MNXR95521

11. MAR07345, EC 2.8.2.-
   keratan sulfate I biosynthesis, precursor 10 + PAPS → H+ + keratan sulfate I biosynthesis, precursor 11 + PAP  (Golgi apparatus)
   Genes: CHST5 or CHST4 or CHST2 or CHST6
   MetaNetX MNXR104205

12. MAR07346
   keratan sulfate I biosynthesis, precursor 11 + UDP-galactose → H+ + keratan sulfate I biosynthesis, precursor 12 + UDP  (Golgi apparatus)
   Genes: B4GALT1 or B4GALT2 or B4GALT5 or B4GALT3
   MetaNetX MNXR99821

13. MAR07347
   keratan sulfate I biosynthesis, precursor 12 + UDP-N-acetylglucosamine → H+ + keratan sulfate I biosynthesis, precursor 13 + UDP  (Golgi apparatus)
   Genes: B3GNT7 or B3GNT2 or B4GAT1 or QTGAL or B3GNT4 or B3GNT8 or B3GNT3
   MetaNetX MNXR95522

14. MAR07348, EC 2.8.2.-
   keratan sulfate I biosynthesis, precursor 13 + PAPS → H+ + keratan sulfate I biosynthesis, precursor 14 + PAP  (Golgi apparatus)
   Genes: CHST5 or CHST4 or CHST2 or CHST6
   MetaNetX MNXR104206

15. MAR07349
   keratan sulfate I biosynthesis, precursor 14 + UDP-galactose → H+ + keratan sulfate I biosynthesis, precursor 15 + UDP  (Golgi apparatus)
   Genes: B4GALT1 or B4GALT2 or B4GALT5 or B4GALT3
   MetaNetX MNXR99802

16. MAR07350
   keratan sulfate I biosynthesis, precursor 15 + UDP-N-acetylglucosamine → H+ + keratan sulfate I biosynthesis, precursor 16 + UDP  (Golgi apparatus)
   Genes: B3GNT7 or B3GNT2 or B4GAT1 or QTGAL or B3GNT4 or B3GNT8 or B3GNT3
   MetaNetX MNXR95523

17. MAR07351, EC 2.8.2.-
   keratan sulfate I biosynthesis, precursor 16 + PAPS → H+ + keratan sulfate I biosynthesis, precursor 17 + PAP  (Golgi apparatus)
   Genes: CHST5 or CHST4 or CHST2 or CHST6
   MetaNetX MNXR104207

18. MAR07352
   keratan sulfate I biosynthesis, precursor 17 + UDP-galactose → H+ + keratan sulfate I biosynthesis, precursor 18 + UDP  (Golgi apparatus)
   Genes: B4GALT1 or B4GALT2 or B4GALT5 or B4GALT3
   MetaNetX MNXR99803

19. MAR07353
   keratan sulfate I biosynthesis, precursor 18 + UDP-N-acetylglucosamine → H+ + keratan sulfate I biosynthesis, precursor 19 + UDP  (Golgi apparatus)
   Genes: B3GNT7 or B3GNT2 or B4GAT1 or QTGAL or B3GNT4 or B3GNT8 or B3GNT3
   MetaNetX MNXR95506

20. MAR07354, EC 2.8.2.-
   keratan sulfate I biosynthesis, precursor 19 + PAPS → H+ + keratan sulfate I biosynthesis, precursor 20 + PAP  (Golgi apparatus)
   Genes: CHST5 or CHST4 or CHST2 or CHST6
   MetaNetX MNXR104208

21. MAR07355
   keratan sulfate I biosynthesis, precursor 20 + UDP-galactose → H+ + keratan sulfate I biosynthesis, precursor 21 + UDP  (Golgi apparatus)
   Genes: B4GALT1 or B4GALT2 or B4GALT5 or B4GALT3
   MetaNetX MNXR99804

22. MAR07356
   keratan sulfate I biosynthesis, precursor 21 + UDP-N-acetylglucosamine → H+ + keratan sulfate I biosynthesis, precursor 22 + UDP  (Golgi apparatus)
   Genes: B3GNT7 or B3GNT2 or B4GAT1 or QTGAL or B3GNT4 or B3GNT8 or B3GNT3
   MetaNetX MNXR95507

23. MAR07357, EC 2.8.2.-
   keratan sulfate I biosynthesis, precursor 22 + PAPS → H+ + keratan sulfate I biosynthesis, precursor 23 + PAP  (Golgi apparatus)
   Genes: CHST5 or CHST4 or CHST2 or CHST6
   MetaNetX MNXR104184

24. MAR07358
   keratan sulfate I biosynthesis, precursor 23 + UDP-galactose → H+ + keratan sulfate I biosynthesis, precursor 24 + UDP  (Golgi apparatus)
   Genes: B4GALT1 or B4GALT2 or B4GALT5 or B4GALT3
   MetaNetX MNXR99805

25. MAR07359
   keratan sulfate I biosynthesis, precursor 24 + UDP-N-acetylglucosamine → H+ + keratan sulfate I biosynthesis, precursor 25 + UDP  (Golgi apparatus)
   Genes: B3GNT7 or B3GNT2 or B4GAT1 or QTGAL or B3GNT4 or B3GNT8 or B3GNT3
   MetaNetX MNXR95508

26. MAR07360, EC 2.8.2.-
   keratan sulfate I biosynthesis, precursor 25 + PAPS → H+ + keratan sulfate I biosynthesis, precursor 26 + PAP  (Golgi apparatus)
   Genes: CHST5 or CHST4 or CHST2 or CHST6
   MetaNetX MNXR104185

27. MAR07361
   keratan sulfate I biosynthesis, precursor 26 + UDP-galactose → H+ + keratan sulfate I biosynthesis, precursor 27 + UDP  (Golgi apparatus)
   Genes: B4GALT1 or B4GALT2 or B4GALT5 or B4GALT3
   MetaNetX MNXR99806

28. MAR07362
   keratan sulfate I biosynthesis, precursor 27 + UDP-N-acetylglucosamine → H+ + keratan sulfate I biosynthesis, precursor 28 + UDP  (Golgi apparatus)
   Genes: B3GNT7 or B3GNT2 or B4GAT1 or QTGAL or B3GNT4 or B3GNT8 or B3GNT3
   MetaNetX MNXR95509

29. MAR07363, EC 2.8.2.-
   keratan sulfate I biosynthesis, precursor 28 + PAPS → H+ + keratan sulfate I biosynthesis, precursor 29 + PAP  (Golgi apparatus)
   Genes: CHST5 or CHST4 or CHST2 or CHST6
   MetaNetX MNXR104186

30. MAR07364
   keratan sulfate I biosynthesis, precursor 29 + UDP-galactose → H+ + keratan sulfate I biosynthesis, precursor 30 + UDP  (Golgi apparatus)
   Genes: B4GALT1 or B4GALT2 or B4GALT5 or B4GALT3
   MetaNetX MNXR99807

31. MAR07365
   keratan sulfate I biosynthesis, precursor 30 + UDP-N-acetylglucosamine → H+ + keratan sulfate I biosynthesis, precursor 31 + UDP  (Golgi apparatus)
   Genes: B3GNT7 or B3GNT2 or B4GAT1 or QTGAL or B3GNT4 or B3GNT8 or B3GNT3
   MetaNetX MNXR95510

32. MAR07366, EC 2.8.2.-
   keratan sulfate I biosynthesis, precursor 31 + PAPS → H+ + keratan sulfate I biosynthesis, precursor 32 + PAP  (Golgi apparatus)
   Genes: CHST5 or CHST4 or CHST2 or CHST6
   MetaNetX MNXR104187

33. MAR07367
   keratan sulfate I biosynthesis, precursor 32 + UDP-galactose → H+ + keratan sulfate I biosynthesis, precursor 33 + UDP  (Golgi apparatus)
   Genes: B4GALT1 or B4GALT2 or B4GALT5 or B4GALT3
   MetaNetX MNXR99808

34. MAR07368
   keratan sulfate I biosynthesis, precursor 33 + UDP-N-acetylglucosamine → H+ + keratan sulfate I biosynthesis, precursor 34 + UDP  (Golgi apparatus)
   Genes: B3GNT7 or B3GNT2 or B4GAT1 or QTGAL or B3GNT4 or B3GNT8 or B3GNT3
   MetaNetX MNXR95511

35. MAR07369, EC 2.8.2.-
   keratan sulfate I biosynthesis, precursor 34 + PAPS → H+ + keratan sulfate I biosynthesis, precursor 35 + PAP  (Golgi apparatus)
   Genes: CHST5 or CHST4 or CHST2 or CHST6
   MetaNetX MNXR104188

36. MAR07370
   keratan sulfate I biosynthesis, precursor 35 + UDP-galactose → H+ + keratan sulfate I biosynthesis, precursor 36 + UDP  (Golgi apparatus)
   Genes: B4GALT1 or B4GALT2 or B4GALT5 or B4GALT3
   MetaNetX MNXR99809

37. MAR07371, EC 2.8.2.17, 2.8.2.21
   keratan sulfate I biosynthesis, precursor 36 + PAPS → H+ + keratan sulfate I + PAP  (Golgi apparatus)
   Genes: CHST3 or CHST7 or CHST1
   MetaNetX MNXR104189

38. MAR07442, EC 2.4.99.4
   CMP-N-acetylneuraminate + core 2 → CMP + H+ + keratan sulfate II biosynthesis, precursor 1  (Golgi apparatus)
   Genes: ST3GAL1 or ST3GAL4 or ST3GAL2
   MetaNetX MNXR104123

39. MAR07443
   keratan sulfate II biosynthesis, precursor 1 + UDP-galactose → H+ + keratan sulfate II biosynthesis, precursor 2 + UDP  (Golgi apparatus)
   Genes: B4GALT1 or B4GALT2 or B4GALT5 or B4GALT3
   MetaNetX MNXR99814

40. MAR07444
   keratan sulfate II biosynthesis, precursor 2 + UDP-N-acetylglucosamine → H+ + keratan sulfate II biosynthesis, precursor 3 + UDP  (Golgi apparatus)
   Genes: B3GNT7 or B3GNT2 or B4GAT1 or QTGAL or B3GNT4 or B3GNT8 or B3GNT3
   MetaNetX MNXR95515

41. MAR07445
   keratan sulfate II biosynthesis, precursor 3 + UDP-galactose → H+ + keratan sulfate II biosynthesis, precursor 4 + UDP  (Golgi apparatus)
   Genes: B4GALT1 or B4GALT2 or B4GALT5 or B4GALT3
   MetaNetX MNXR99815

42. MAR07446
   keratan sulfate II biosynthesis, precursor 4 + UDP-N-acetylglucosamine → H+ + keratan sulfate II biosynthesis, precursor 5 + UDP  (Golgi apparatus)
   Genes: B3GNT7 or B3GNT2 or B4GAT1 or QTGAL or B3GNT4 or B3GNT8 or B3GNT3
   MetaNetX MNXR95516

43. MAR07447, EC 2.8.2.-
   keratan sulfate II biosynthesis, precursor 5 + PAPS → H+ + keratan sulfate II biosynthesis, precursor 6 + PAP  (Golgi apparatus)
   Genes: CHST5 or CHST4 or CHST2 or CHST6
   MetaNetX MNXR104194

44. MAR07448
   keratan sulfate II biosynthesis, precursor 6 + UDP-galactose → H+ + keratan sulfate II biosynthesis, precursor 7 + UDP  (Golgi apparatus)
   Genes: B4GALT1 or B4GALT2 or B4GALT5 or B4GALT3
   MetaNetX MNXR99816

45. MAR07449
   keratan sulfate II biosynthesis, precursor 7 + UDP-N-acetylglucosamine → H+ + keratan sulfate II biosynthesis, precursor 8 + UDP  (Golgi apparatus)
   Genes: B3GNT7 or B3GNT2 or B4GAT1 or QTGAL or B3GNT4 or B3GNT8 or B3GNT3
   MetaNetX MNXR95517

46. MAR07450, EC 2.8.2.-
   keratan sulfate II biosynthesis, precursor 8 + PAPS → H+ + keratan sulfate II biosynthesis, precursor 9 + PAP  (Golgi apparatus)
   Genes: CHST5 or CHST4 or CHST2 or CHST6
   MetaNetX MNXR104201

47. MAR07451
   keratan sulfate II biosynthesis, precursor 9 + UDP-galactose → H+ + keratan sulfate II biosynthesis, precursor 10 + UDP  (Golgi apparatus)
   Genes: B4GALT1 or B4GALT2 or B4GALT5 or B4GALT3
   MetaNetX MNXR99817

48. MAR07452, EC 2.8.2.17, 2.8.2.21
   keratan sulfate II biosynthesis, precursor 10 + PAPS → H+ + keratan sulfate II (core 2-linked) + PAP  (Golgi apparatus)
   Genes: CHST3 or CHST7 or CHST1
   MetaNetX MNXR104202

49. MAR07471
   core 4 + 2 UDP-galactose → 2 H+ + keratan sulfate II (core 4-linked), biosynthesis, precursor 1 + 2 UDP  (Golgi apparatus)
   Genes: B4GALT1 or B4GALT2 or B4GALT5 or B4GALT3
   MetaNetX MNXR99810

50. MAR07472, EC 2.4.99.4
   CMP-N-acetylneuraminate + keratan sulfate II (core 4-linked), biosynthesis, precursor 1 → CMP + H+ + keratan sulfate II (core 4-linked), biosynthesis, precursor 2  (Golgi apparatus)
   Genes: ST3GAL1 or ST3GAL4 or ST3GAL2
   MetaNetX MNXR104125

51. MAR07473
   keratan sulfate II (core 4-linked), biosynthesis, precursor 2 + UDP-N-acetylglucosamine → H+ + keratan sulfate II (core 4-linked), biosynthesis, precursor 3 + UDP  (Golgi apparatus)
   Genes: B3GNT7 or B3GNT2 or B4GAT1 or QTGAL or B3GNT4 or B3GNT8 or B3GNT3
   MetaNetX MNXR95512

52. MAR07474
   keratan sulfate II (core 4-linked), biosynthesis, precursor 3 + UDP-galactose → H+ + keratan sulfate II (core 4-linked), biosynthesis, precursor 4 + UDP  (Golgi apparatus)
   Genes: B4GALT1 or B4GALT2 or B4GALT5 or B4GALT3
   MetaNetX MNXR99811

53. MAR07475
   keratan sulfate II (core 4-linked), biosynthesis, precursor 4 + UDP-N-acetylglucosamine → H+ + keratan sulfate II (core 4-linked), biosynthesis, precursor 5 + UDP  (Golgi apparatus)
   Genes: B3GNT7 or B3GNT2 or B4GAT1 or QTGAL or B3GNT4 or B3GNT8 or B3GNT3
   MetaNetX MNXR95513

54. MAR07476, EC 2.8.2.-
   keratan sulfate II (core 4-linked), biosynthesis, precursor 5 + PAPS → H+ + keratan sulfate II (core 4-linked), biosynthesis, precursor 6 + PAP  (Golgi apparatus)
   Genes: CHST5 or CHST4 or CHST2 or CHST6
   MetaNetX MNXR104190

55. MAR07477
   keratan sulfate II (core 4-linked), biosynthesis, precursor 6 + UDP-galactose → H+ + keratan sulfate II (core 4-linked), biosynthesis, precursor 7 + UDP  (Golgi apparatus)
   Genes: B4GALT1 or B4GALT2 or B4GALT5 or B4GALT3
   MetaNetX MNXR99812

56. MAR07478
   keratan sulfate II (core 4-linked), biosynthesis, precursor 7 + UDP-N-acetylglucosamine → H+ + keratan sulfate II (core 4-linked), biosynthesis, precursor 8 + UDP  (Golgi apparatus)
   Genes: B3GNT7 or B3GNT2 or B4GAT1 or QTGAL or B3GNT4 or B3GNT8 or B3GNT3
   MetaNetX MNXR95514

57. MAR07479, EC 2.8.2.-
   keratan sulfate II (core 4-linked), biosynthesis, precursor 8 + PAPS → H+ + keratan sulfate II (core 4-linked), biosynthesis, precursor 9 + PAP  (Golgi apparatus)
   Genes: CHST5 or CHST4 or CHST2 or CHST6
   MetaNetX MNXR104191

58. MAR07480
   keratan sulfate II (core 4-linked), biosynthesis, precursor 9 + UDP-galactose → H+ + keratan sulfate II (core 4-linked), biosynthesis, precursor 10 + UDP  (Golgi apparatus)
   Genes: B4GALT1 or B4GALT2 or B4GALT5 or B4GALT3
   MetaNetX MNXR99813

59. MAR07481, EC 2.8.2.17, 2.8.2.21
   keratan sulfate II (core 4-linked), biosynthesis, precursor 10 + PAPS → H+ + keratan sulfate II (core 4-linked) + PAP  (Golgi apparatus)
   Genes: CHST3 or CHST7 or CHST1
   MetaNetX MNXR104192